One subsystem of 25571 (SBRG/Pseudomonas_putida_GEMs), a genome-scale metabolic model of an organism or community that the file does not name: 4 reactions and 3 genes.
The model file names no subsystems; reactions are grouped by the subsystem or pathway that their identifiers have in BiGG, VMH, KEGG or MetaCyc, so a group may be only a fragment of its pathway.

1. acetyl CoA synthase propionate, EC 6.2.1.1
   ATP + Coenzyme A + Propionate (n-C3:0) => AMP + Propanoyl-CoA + Diphosphate  (cytosol)
   Genes: PP_2351

2. S Methylmalonate semialdehydeNAD oxidoreductase CoA propanoylating, EC 1.2.1.27
   Coenzyme A + (S)-Methylmalonate semialdehyde + Nicotinamide adenine dinucleotide => CO2 + Nicotinamide adenine dinucleotide - reduced + Propanoyl-CoA  (cytosol)
   Genes: PP_4667

3. 2 HydroxybutyrateNAD oxidoreductase, EC 1.1.1.27
   2 Hydroxybutyrate + Nicotinamide adenine dinucleotide <=> 2-Oxobutanoate + H+ + Nicotinamide adenine dinucleotide - reduced  (cytosol)

4. 3-hydroxypropionate dehydrogenase, EC 1.1.1.59
   3-Hydroxypropanoate + Nicotinamide adenine dinucleotide => H+ + Malonate semialdehyde + Nicotinamide adenine dinucleotide - reduced  (cytosol)
   Genes: 31800_02461

Genes: PP_2351, PP_4667, 31800_02461

Subsystem: Propanoate metabolism